Glycine, serine and threonine metabolism in Acetivibrio ethanolgignens
Subsystem of 290052.5 (emmamglass/ProbioticsAndWomensHealth), a genome-scale metabolic model of Acetivibrio ethanolgignens. It holds 18 reactions and 20 genes.
The model file names no subsystems; reactions are grouped by the subsystem or pathway that their identifiers have in BiGG, VMH, KEGG or MetaCyc, so a group may be only a fragment of its pathway.
The model names genes by KEGG entries, such as cbol:CGC65_05350. These are probably homologs, not this organism's own genes.

1. D-Glycerate Dehydrogenase (rxn27943_c), EC 1.1.1.26, 1.1.1.29, 1.1.1.81
   Glycerate + NAD <=> NADH + H+ + Hydroxypyruvate  (cytosol)
   Genes: cbol:CGC65_05350

2. Aspartate Kinase (rxn27724_c), EC 2.7.2.4
   ATP + L-Aspartate <=> 4-Phospho-L-aspartate + ADP  (cytosol)
   Genes: hsd:SD1D_2180

3. Aspartate-Semialdehyde Dehydrogenase (rxn33374_c), EC 1.2.1.11
   NADPH + H+ + 4-Phospho-L-aspartate <=> L-Aspartate4-semialdehyde + NADP + Phosphate  (cytosol)
   Genes: ehl:EHLA_1865 or kci:CKCE_0405

4. Homoserine Dehydrogenase (rxn27933_c), EC 1.1.1.3
   NAD + L-Homoserine <=> NADH + H+ + L-Aspartate4-semialdehyde  (cytosol)
   Genes: anr:Ana3638_03750

5. Homoserine Dehydrogenase (rxn27932_c), EC 1.1.1.3
   NADP + L-Homoserine <=> NADPH + H+ + L-Aspartate4-semialdehyde  (cytosol)
   Genes: anr:Ana3638_03750

6. L-2,4-diaminobutyrate:2-oxoglutarate 4-aminotransferase (rxn04786_c), EC 2.6.1.-, 2.6.1.76
   L-Glutamate + L-Aspartate4-semialdehyde <=> L-2,4-Diaminobutyrate + 2-Oxoglutarate  (cytosol)
   Genes: bma:BMAA1647

7. 3Php Transaminase (rxn20630_c), EC 2.6.1.52
   phosphoserine + 2-Oxoglutarate <=> 3-Phosphonooxypyruvate + L-Glutamate  (cytosol)
   Genes: anr:Ana3638_14440

8. Phosphoglycerate Dehydrogenase (rxn31801_c), EC 1.1.1.95
   NAD + 3-Phosphoglycerate <=> NADH + H+ + 3-Phosphonooxypyruvate  (cytosol)
   Genes: anr:Ana3638_14445 or elim:B2M23_02585

9. Creatine amidinohydrolase (rxn01142_c), EC 3.5.3.3
   Creatine + H2O => Urea + Sarcosine  (cytosol)
   Genes: apm:HIMB5_00002710

10. SARCOX-RXN (rxn31075_c), EC 1.5.3.1
   H2O + O2 + Sarcosine => Formaldehyde + H2O2 + Glycine  (cytosol)
   Genes: ctc:CTC_02435

11. 5,10-Methylenetetrahydrofolate:glycine hydroxymethyltransferase (rxn38130_c), EC 2.1.2.1
   L-Serine + Tetrahydrofolate <=> Glycine + H2O + 5-10-Methylenetetrahydrofolate  (cytosol)
   Genes: acel:acsn021_12070

12. Rxn0-5234.M.Chlamyexp.L-Allo-Threonine (rxn38981_c), EC 4.1.2.48, 4.1.2.49, 4.1.2.5
   L-Allothreonine <=> Glycine + Acetaldehyde  (cytosol)
   Genes: anr:Ana3638_24125

13. Threonine Aldolase (rxn35214_c), EC 4.1.2.5
   L-Threonine <=> Glycine + Acetaldehyde  (cytosol)
   Genes: anr:Ana3638_24125

14. ATP:L-homoserine O-phosphotransferase (rxn38153_c), EC 2.7.1.39
   L-Homoserine + ATP => O-Phospho-L-homoserine + ADP + H+  (cytosol)
   Genes: this:HZT40_22850

15. O-Phospho-L-homoserine phospho-lyase (adding water) (rxn31088_c), EC 4.2.3.1, 4.2.99.2
   H2O + O-Phospho-L-homoserine => Phosphate + L-Threonine  (cytosol)
   Genes: eel:EUBELI_01364

16. L-serine dehydratase (rxn30143_c), EC 4.3.1.19
   L-Threonine => NH3 + 2-Oxobutyrate  (cytosol)
   Genes: anr:Ana3638_16600

17. R09800 (rxn16641_c), EC 3.5.4.44
   Ectoine + H2O <=> (2S)-2-acetamido-4-aminobutanoate  (cytosol)
   Genes: hel:HELO_3665 or keb:GXN75_13265

18. L-Serine Ammonia-Lyase (rxn32961_c), EC 4.2.1.13, 4.3.1.17, 4.3.1.19
   L-Serine => NH3 + Pyruvate  (cytosol)
   Genes: amij:EQM06_11940 or anr:Ana3638_16600 or hhw:NCTC503_00567